S-methyl-5-thio-alpha-D-ribose 1-phosphate degradation I in Ectocarpus
Subsystem of phaeogem Ectocarpus sp6 SP, a genome-scale metabolic model of Ectocarpus. It holds 4 reactions and 9 genes.

1. 5-Methylthio-5-deoxy-D-ribose-1-phosphate ketol-isomerase (5.3.1.23-RXN)
   S-methyl-5-thio-α-D-ribose 1-phosphate <=> S-methyl-5-thio-D-ribulose 1-phosphate  (cytosol)
   Genes: (Ecto_sp6_S_contig21_6627_1) or (Ecto_sp6_S_contig34_10147_1)

2. S-Methyl-5-thio-D-ribulose-1-phosphate hydro-lyase (R145-RXN)
   S-methyl-5-thio-D-ribulose 1-phosphate => 5-(methylsulfanyl)-2,3-dioxopentyl 1-phosphate + H2O  (cytosol)
   Genes: Ecto_sp6_S_contig80_17315_1 and Ecto_sp6_S_contig80_17314_1

3. 1,2-dihydroxy-5-(methylthio)pent-1-en-3-one:oxygen oxidoreductase (R147-RXN)
   1,2-dihydroxy-5-(methylsulfanyl)pent-1-en-3-one + dioxygen => H+ + 4-(methylsulfanyl)-2-oxobutanoate + formate  (cytosol)
   Genes: (Ecto_sp6_S_contig80_17314_1) or (Ecto_sp6_S_contig2_5904_1) or (Ecto_sp6_S_contig80_17315_1 and Ecto_sp6_S_contig80_17314_1) or (Ecto_sp6_S_contig80_17315_1)

4. 2-Oxoglutaramate amidohydrolase (RXN-13072)
   2-oxoglutaramate + H2O => 2-oxoglutarate + ammonium  (cytosol)
   Genes: (Ecto_sp6_S_contig76_16750_1) or (Ecto_sp6_S_contig16_4468_1) or (Ecto_sp6_S_contig46_12611_1) or (Ecto_sp6_S_contig55_14102_1)